Vitamin B6 metabolism in Escherichia coli P02997067 6
Subsystem of AGORA2 Escherichia coli P02997067 6, a genome-scale metabolic model of Escherichia coli P02997067 6, version 2.01. It holds 13 reactions and 14 genes.

1. Erythrose 4-phosphate dehydrogenase (E4PD), EC 1.2.1.72
   D-Erythrose 4-phosphate + H2O + NAD+ <-> 4-Phospho-D-erythronate + 2 H+ + NADH  (cytosol)
   Genes: 1116131.3.1685.peg
   MetaNetX MNXR1822

2. Erythronate 4-phosphate (4per) dehydrogenase (PERD), EC 1.1.1.290
   4-Phospho-D-erythronate + NAD+ <-> H+ + NADH + 2-Oxo-3-hydroxy-4-phosphobutanoate  (cytosol)
   Genes: 1116131.3.1488_4.peg or 1116131.3.3183_3.peg
   MetaNetX MNXR4160

3. O-Phospho-4-hydroxy-L-threonine:2-oxoglutarate aminotransferase (OHPBAT), EC 2.6.1.52
   L-glutamate + 2-Oxo-3-hydroxy-4-phosphobutanoate <-> 2-Oxoglutarate + O-Phospho-4-hydroxy-L-threonine  (cytosol)
   Genes: 1116131.3.1361.peg
   MetaNetX MNXR32039

4. 4-Hydroxy-L-threonine synthase (4HTHRS), EC 4.2.3.1
   H2O + O-Phospho-4-hydroxy-L-threonine -> 4-Hydroxy-L-threonine + phosphate  (cytosol)
   Genes: ECP029970676_RS00720 or ECP029970676_RS28125
   MetaNetX MNXR239

5. NAD-dependent threonine 4-phosphate dehydrogenase (PHTHRDH), EC 1.1.1.262
   NAD+ + O-Phospho-4-hydroxy-L-threonine <-> 2-Amino-3-oxo-4-phosphonooxybutyrate + H+ + NADH  (cytosol)
   Genes: 1116131.3.477_6.peg
   MetaNetX MNXR85368

6. 4-hydroxythreonine-4-phosphate dehydrogenase (AMOPBHL), EC 1.1.1.262
   2-Amino-3-oxo-4-phosphonooxybutyrate + H+ -> 3-Amino-2-oxopropyl phosphate + CO2  (cytosol)
   MetaNetX MNXR85587

7. pyridoxine 5-phosphate synthase (PDX5PSYN), EC 2.6.99.2
   3-Amino-2-oxopropyl phosphate + 1-deoxy-D-xylulose 5-phosphate -> 2 H2O + H+ + Pyridoxine 5-phosphate + phosphate  (cytosol)
   Genes: 1116131.3.3444.peg
   MetaNetX MNXR8716

8. Pyridoxine 5-Phosphate Oxidase (PDX5PO), EC 1.4.3.5
   O2 + Pyridoxine 5-phosphate -> Hydrogen peroxide + Pyridoxal 5-phosphate  (cytosol)
   Genes: 1116131.3.2391.peg
   MetaNetX MNXR4138

9. pyridoxine 5-phosphate oxidase (anaerboic (PDX5PO2), EC 1.4.3.5
   NAD+ + Pyridoxine 5-phosphate -> H+ + NADH + Pyridoxal 5-phosphate  (cytosol)

10. Pyridoxamine Kinase (PYDAMK), EC 2.7.1.35
   ATP + Pyridoxamine -> ADP + H+ + Pyridoxamine 5-phosphate  (cytosol)
   Genes: ECP029970676_RS12260 or ECP029970676_RS16815
   Rhea 25107; KEGG R02493; MetaNetX MNXR103357

11. Pyridoxamine 5-Phosphate Oxidase (PYAM5POr), EC 1.4.3.5
   H2O + O2 + Pyridoxamine 5-phosphate -> Hydrogen peroxide + Ammonium + Pyridoxal 5-phosphate  (cytosol)
   Genes: ECP029970676_RS12270
   MetaNetX MNXR84084

12. Pyridoxal Kinase (PYDXK), EC 2.7.1.35
   ATP + Pyridoxal -> ADP + H+ + Pyridoxal 5-phosphate  (cytosol)
   Genes: 1116131.3.2389_11.peg or 1116131.3.3290_11.peg
   Rhea 10227; KEGG R00174; MetaNetX MNXR103361

13. Pyridoxine Kinase (PYDXNK), EC 2.7.1.35
   ATP + Pyridoxine -> ADP + H+ + Pyridoxine 5-phosphate  (cytosol)
   Genes: ECP029970676_RS16815 or ECP029970676_RS12260
   Rhea 25111; KEGG R01909; MetaNetX MNXR103362